One subsystem of KBase model GCF_000011225.1, a genome-scale metabolic model of Malacoplasma penetrans HF-2: 3 reactions and 2 genes.
The model file names no subsystems; reactions are grouped by the subsystem or pathway that their identifiers have in BiGG, VMH, KEGG or MetaCyc, so a group may be only a fragment of its pathway.

- H2O + CELB => 2 beta-D-Glucose in the cytosol. cellobiose glucohydrolase (EC 3.2.1.21), encoded by MYPE_RS02390 and MYPE_RS02385.
- H2O + CELB => 2 D-Glucose in the cytosol. cellobiose glucohydrolase (EC 3.2.1.21, 3.2.1.74), encoded by MYPE_RS02390 and MYPE_RS02385.
- D-Glucose + D-glucose-6-phosphate => H2O + Trehalose 6-phosphate in the cytosol. alpha,alpha-Trehalose-6-phosphate phosphoglucohydrolase (EC 3.2.1.122, 3.2.1.93), no gene assigned.

Subsystem: Starch and sucrose metabolism